AGORA2 Aeromonas hydrophila SNUFPC A8: Fatty acid synthesis
Organism: Aeromonas hydrophila SNUFPC A8
131 reactions and 32 genes.

1. 3-hydroxyacyl-CoA dehydratase (3-hydroxyisobutyryl-CoA) (ECOAH12), EC 4.2.1.17
   2-Methylprop-2-enoyl-CoA + H2O => (S)-3-Hydroxyisobutyryl-CoA  (cytosol)
   Genes: WP_017408238.1 or AH8_RS0101790 or AH8_RS0101890 or WP_026080502.1 or WP_017408255.1 or AH8_RS0102390 or AH8_RS0122610 or AH8_RS0120300 or WP_017409550.1
   MetaNetX MNXR32870

2. 3-hydroxyacyl-CoA ((R)-3-hydroxybutanoyl-CoA) (ECOAH1R), EC 4.2.1.55
   (R)-3-hydroxybutanoyl-CoA(4-) <=> crotonoyl-CoA(4-) + H2O  (cytosol)
   Genes: AH8_RS0110765
   MetaNetX MNXR154

3. 3-hydroxyacyl-CoA dehydratase (3-hydroxybutanoyl-CoA) (ECOAH1), EC 4.2.1.17
   (S)-3-hydroxybutanoyl-CoA(4-) <=> crotonoyl-CoA(4-) + H2O  (cytosol)
   Genes: AH8_RS0122610 or AH8_RS0120300 or WP_017409550.1 or AH8_RS0102390 or WP_017408255.1 or WP_026080502.1 or AH8_RS0101890 or AH8_RS0101790 or WP_017408238.1
   MetaNetX MNXR1863

4. 2-Methylprop-2-enoyl-CoA (2-Methylbut-2-enoyl-CoA) (ECOAH9), EC 4.2.1.17
   2-methylcrotonoyl-CoA(4-) + H2O <=> (2S,3S)-3-hydroxy-2-methylbutanoyl-CoA(4-)  (cytosol)
   Genes: AH8_RS0120300 or AH8_RS0122610 or WP_017409550.1 or AH8_RS0102390 or WP_017408255.1 or WP_026080502.1 or AH8_RS0101890 or AH8_RS0101790 or WP_017408238.1
   MetaNetX MNXR1873

5. 3-hydroxyacyl-CoA dehydrogenase (2-Methylacetoacetyl-CoA) (HACD9), EC 1.1.1.35
   (2S,3S)-3-hydroxy-2-methylbutanoyl-CoA(4-) + NAD+ <=> 2-methylacetoacetyl-CoA(4-) + H+ + NADH  (cytosol)
   Genes: (unknown gene and (AH8_RS0102390 or AH8_RS0120300)) or (AH8_RS0102390 or AH8_RS0120300)
   MetaNetX MNXR2909

6. Fatty-Acid- Coenzyme A Ligase (Tetradecanoate) (FACOAL140i), EC 6.2.1.3
   ATP + CoA + tetradecanoate (n-C14:0) => AMP + Diphosphate + Tetradecanoyl-CoA (n-C14:0CoA)  (cytosol)
   Genes: AH8_RS0108370 or WP_017409056.1 or AH8_RS0111420 or AH8_RS0111935 or AH8_RS0107225 or WP_017408380.1 or AH8_RS0116285 or AH8_RS0102660 or WP_017409224.1

7. C160 Fatty Acid Activation (FACOAL160i), EC 6.2.1.3
   ATP + CoA + Hexadecanoate (n-C16:0) => AMP + Palmitoyl-CoA (n-C16:0CoA) + Diphosphate  (cytosol)
   Genes: AH8_RS0107225 or AH8_RS0111935 or AH8_RS0108370 or WP_017409056.1 or AH8_RS0111420 or WP_017409224.1 or AH8_RS0116285 or AH8_RS0102660 or WP_017408380.1

8. Fatty-Acid- Coenzyme A Ligase (Hexadecenoate) (FACOAL161)
   ATP + CoA + Hexadecenoate (n-C16:1) <=> AMP + Hexadecenoyl-CoA (n-C16:1CoA) + Diphosphate  (cytosol)
   Genes: AH8_RS0111935 or AH8_RS0107225 or WP_017409056.1 or AH8_RS0108370 or AH8_RS0111420 or AH8_RS0102660 or AH8_RS0116285 or WP_017409224.1 or WP_017408380.1
   MetaNetX MNXR99156

9. C180 Fatty Acid Activation (FACOAL180i), EC 6.2.1.3
   ATP + CoA + octadecanoate (n-C18:0) => AMP + Diphosphate + Stearoyl-CoA (n-C18:0CoA)  (cytosol)
   Genes: AH8_RS0107225 or AH8_RS0111935 or AH8_RS0111420 or AH8_RS0108370 or WP_017409056.1 or WP_017409224.1 or AH8_RS0102660 or AH8_RS0116285 or WP_017408380.1

10. C181 Fatty Acid Activation (FACOAL181i), EC 6.2.1.3
   ATP + CoA + octadecenoate (n-C18:1) => AMP + Octadecenoyl-CoA (n-C18:1CoA) + Diphosphate  (cytosol)
   Genes: AH8_RS0111420 or AH8_RS0108370 or WP_017409056.1 or AH8_RS0111935 or AH8_RS0107225 or WP_017408380.1 or AH8_RS0116285 or AH8_RS0102660 or WP_017409224.1

11. fatty-acid--CoA ligase (ANTEISO15) (FACOALAI15), EC 6.2.1.3
   ATP + CoA + Fatty acid (Anteiso-C15:0) <=> fa4coa,Anteiso-C15:0 CoA Anteisopentadecanoyl-CoA + AMP + Diphosphate  (cytosol)
   Genes: WP_017408380.1 or AH8_RS0102660 or AH8_RS0116285 or WP_017409224.1 or AH8_RS0111420 or AH8_RS0108370 or WP_017409056.1 or AH8_RS0111935 or AH8_RS0107225
   MetaNetX MNXR27602

12. fatty-acid--CoA ligase (ANTEISO17) (FACOALAI17), EC 6.2.1.3
   ATP + CoA + Fatty acid (Anteiso-C17:0) <=> fa12coa,Anteiso-C17:0 CoA Anteisoheptadecanoyl-CoA + AMP + Diphosphate  (cytosol)
   Genes: WP_017409056.1 or AH8_RS0108370 or AH8_RS0111420 or AH8_RS0111935 or AH8_RS0107225 or WP_017408380.1 or AH8_RS0102660 or AH8_RS0116285 or WP_017409224.1
   MetaNetX MNXR27605

13. fatty-acid--CoA ligase (ISO14) (FACOALI14), EC 6.2.1.3
   ATP + CoA + Fatty acid (Iso-C14:0) <=> AMP + fa1coa,Iso-C14:0 CoA Isotetradecanoyl-CoA + Diphosphate  (cytosol)
   Genes: WP_017409224.1 or AH8_RS0102660 or AH8_RS0116285 or WP_017408380.1 or AH8_RS0107225 or AH8_RS0111935 or AH8_RS0111420 or WP_017409056.1 or AH8_RS0108370
   MetaNetX MNXR27601

14. fatty-acid--CoA ligase (ISO15) (FACOALI15), EC 6.2.1.3
   ATP + CoA + Fatty acid (Iso-C15:0) <=> AMP + fa3coa,Iso-C15:0 CoA Isopentadecanoyl-CoA + Diphosphate  (cytosol)
   Genes: WP_017408380.1 or AH8_RS0102660 or AH8_RS0116285 or WP_017409224.1 or WP_017409056.1 or AH8_RS0108370 or AH8_RS0111420 or AH8_RS0111935 or AH8_RS0107225
   MetaNetX MNXR27603

15. fatty-acid--CoA ligase (ISO16) (FACOALI16), EC 6.2.1.3
   ATP + CoA + Fatty acid (iso-C16:0) <=> AMP + fa6coa,Iso-C16:0 CoA Isohexadecanoyl-CoA + Diphosphate  (cytosol)
   Genes: AH8_RS0116285 or AH8_RS0102660 or WP_017409224.1 or WP_017408380.1 or AH8_RS0111935 or AH8_RS0107225 or AH8_RS0108370 or WP_017409056.1 or AH8_RS0111420
   MetaNetX MNXR27604

16. fatty-acid--CoA ligase (ISO17) (FACOALI17), EC 6.2.1.3
   ATP + CoA + Fatty acid (Iso-C17:0) <=> AMP + fa11coa, Iso-C17:0 CoA Isoheptadecanoyl-CoA + Diphosphate  (cytosol)
   Genes: AH8_RS0102660 or AH8_RS0116285 or WP_017409224.1 or WP_017408380.1 or AH8_RS0111935 or AH8_RS0107225 or AH8_RS0111420 or AH8_RS0108370 or WP_017409056.1
   MetaNetX MNXR27606

17. 3-hydroxyacyl-CoA dehydrogenase (acetoacetyl-CoA) (HACD1), EC 1.1.1.35
   Acetoacetyl-CoA + H+ + NADH <=> (S)-3-hydroxybutanoyl-CoA(4-) + NAD+  (cytosol)
   Genes: (unknown gene and (AH8_RS0102390 or AH8_RS0120300)) or (AH8_RS0120300 or AH8_RS0102390)
   MetaNetX MNXR2899

18. 3-hydroxyacyl-CoA dehydrogenase (3-oxohexanoyl-CoA) (HACD2), EC 1.1.1.35
   3-Oxohexanoyl-CoA + H+ + NADH <=> (S)-3-Hydroxyhexanoyl-CoA + NAD+  (cytosol)
   Genes: ((AH8_RS0120300 or AH8_RS0102390) and unknown gene) or (AH8_RS0102390 or AH8_RS0120300)
   MetaNetX MNXR2901

19. 3-hydroxyacyl-CoA dehydrogenase (3-oxooctanoyl-CoA) (HACD3), EC 1.1.1.35
   3-Oxooctanoyl-CoA + H+ + NADH <=> (S)-3-Hydroxyoctanoyl-CoA + NAD+  (cytosol)
   Genes: ((AH8_RS0102390 or AH8_RS0120300) and unknown gene) or (AH8_RS0102390 or AH8_RS0120300)
   MetaNetX MNXR2902

20. 3-hydroxyacyl-CoA dehydratase (3-hydroxyoctanoyl-CoA) (ECOAH3), EC 4.2.1.17
   (S)-3-Hydroxyoctanoyl-CoA <=> H2O + trans-Oct-2-enoyl-CoA  (cytosol)
   Genes: WP_017408255.1 or AH8_RS0122610 or AH8_RS0120300 or WP_017409550.1 or AH8_RS0102390 or WP_017408238.1 or WP_026080502.1 or AH8_RS0101790 or AH8_RS0101890
   MetaNetX MNXR1867

21. acyl-CoA dehydrogenase (octanoyl-CoA), reversed (ACOAD3rev), EC 1.3.8.7, 1.3.8.8
   H+ + NADH + trans-Oct-2-enoyl-CoA => NAD+ + Octanoyl-CoA (n-C8:0CoA)  (cytosol)
   Genes: AH8_RS0117055 or AH8_RS0103115
   MetaNetX MNXR415

22. 3-hydroxyacyl-CoA dehydrogenase (3-oxodecanoyl-CoA) (HACD4), EC 1.1.1.35
   3-Oxodecanoyl-CoA + H+ + NADH <=> (S)-3-Hydroxydecanoyl-CoA + NAD+  (cytosol)
   Genes: (unknown gene and (AH8_RS0120300 or AH8_RS0102390)) or (AH8_RS0102390 or AH8_RS0120300)
   MetaNetX MNXR2903

23. 3-hydroxyacyl-CoA dehydratase (3-hydroxydecanoyl-CoA) (ECOAH4), EC 4.2.1.17
   (S)-3-Hydroxydecanoyl-CoA <=> trans-Dec-2-enoyl-CoA + H2O  (cytosol)
   Genes: WP_017408255.1 or AH8_RS0102390 or WP_017409550.1 or AH8_RS0122610 or AH8_RS0120300 or WP_017408238.1 or AH8_RS0101790 or AH8_RS0101890 or WP_026080502.1
   MetaNetX MNXR1868

24. acyl-CoA dehydrogenase (decanoyl-CoA), reversed (ACOAD4rev), EC 1.3.8.7, 1.3.8.8
   trans-Dec-2-enoyl-CoA + H+ + NADH => Decanoyl-CoA (n-C10:0CoA) + NAD+  (cytosol)
   Genes: AH8_RS0103115 or AH8_RS0117055
   MetaNetX MNXR417

25. 3-hydroxyacyl-CoA dehydrogenase (3-oxododecanoyl-CoA) (HACD5), EC 1.1.1.35
   3-Oxododecanoyl-CoA + H+ + NADH <=> (S)-3-Hydroxydodecanoyl-CoA + NAD+  (cytosol)
   Genes: (unknown gene and (AH8_RS0102390 or AH8_RS0120300)) or (AH8_RS0120300 or AH8_RS0102390)
   MetaNetX MNXR2904

26. 3-hydroxyacyl-CoA dehydratase (3-hydroxydodecanoyl-CoA) (ECOAH5), EC 4.2.1.17
   (S)-3-Hydroxydodecanoyl-CoA <=> trans-Dodec-2-enoyl-CoA + H2O  (cytosol)
   Genes: AH8_RS0122610 or AH8_RS0120300 or WP_017409550.1 or AH8_RS0102390 or WP_017408255.1 or WP_026080502.1 or AH8_RS0101890 or AH8_RS0101790 or WP_017408238.1
   MetaNetX MNXR1869

27. acyl-CoA dehydrogenase (dodecanoyl-CoA), reversed (ACOAD5rev), EC 1.3.8.7, 1.3.8.8
   trans-Dodec-2-enoyl-CoA + H+ + NADH => Dodecanoyl-CoA (n-C12:0CoA) + NAD+  (cytosol)
   Genes: AH8_RS0117055 or AH8_RS0103115
   MetaNetX MNXR419

28. 3-hydroxyacyl-CoA dehydrogenase (3-oxotetradecanoyl-CoA) (HACD6), EC 1.1.1.35
   3-Oxotetradecanoyl-CoA + H+ + NADH <=> (S)-3-Hydroxytetradecanoyl-CoA + NAD+  (cytosol)
   Genes: (unknown gene and (AH8_RS0120300 or AH8_RS0102390)) or (AH8_RS0120300 or AH8_RS0102390)
   MetaNetX MNXR2905

29. 3-hydroxyacyl-CoA dehydratase (3-hydroxytetradecanoyl-CoA) (ECOAH6), EC 4.2.1.17
   (S)-3-Hydroxytetradecanoyl-CoA <=> H2O + trans-Tetradec-2-enoyl-CoA  (cytosol)
   Genes: WP_017408255.1 or AH8_RS0122610 or AH8_RS0120300 or WP_017409550.1 or AH8_RS0102390 or WP_017408238.1 or WP_026080502.1 or AH8_RS0101790 or AH8_RS0101890
   MetaNetX MNXR1870

30. acyl-CoA dehydrogenase (tetradecanoyl-CoA), reversed (ACOAD6rev), EC 1.3.8.7, 1.3.8.8
   H+ + NADH + trans-Tetradec-2-enoyl-CoA => NAD+ + Tetradecanoyl-CoA (n-C14:0CoA)  (cytosol)
   Genes: AH8_RS0117055 or AH8_RS0103115
   MetaNetX MNXR421

31. 3-hydroxyacyl-CoA dehydrogenase (3-oxohexadecanoyl-CoA) (HACD7), EC 1.1.1.35
   3-oxopalmitoyl-CoA(4-) + H+ + NADH <=> (S)-3-Hydroxyhexadecanoyl-CoA + NAD+  (cytosol)
   Genes: (unknown gene and (AH8_RS0120300 or AH8_RS0102390)) or (AH8_RS0102390 or AH8_RS0120300)
   MetaNetX MNXR2906

32. 3-hydroxyacyl-CoA dehydratase (3-hydroxyhexadecanoyl-CoA) (ECOAH7), EC 4.2.1.17
   (S)-3-Hydroxyhexadecanoyl-CoA <=> H2O + trans-Hexadec-2-enoyl-CoA  (cytosol)
   Genes: WP_017408255.1 or AH8_RS0102390 or AH8_RS0122610 or AH8_RS0120300 or WP_017409550.1 or WP_017408238.1 or AH8_RS0101790 or AH8_RS0101890 or WP_026080502.1
   MetaNetX MNXR1871

33. acyl-CoA dehydrogenase (hexadecanoyl-CoA), irreversible (ACOAD7i), EC 1.3.8.7, 1.3.8.8
   H+ + trans-Hexadec-2-enoyl-CoA + NADH => NAD+ + Palmitoyl-CoA (n-C16:0CoA)  (cytosol)
   Genes: AH8_RS0103115 or AH8_RS0117055
   MetaNetX MNXR423

34. 3-hydroxyadipyl-CoA dehydrogenase (NADH) (HADPCOADH3), EC 1.1.1.35
   (3S)-3-Hydroxyadipyl-CoA + NAD+ => H+ + NADH + 3-Oxoadipyl-CoA  (cytosol)
   Genes: (unknown gene and (AH8_RS0102390 or AH8_RS0120300)) or (AH8_RS0102390 or AH8_RS0120300)
   MetaNetX MNXR60328

35. Palmitoyl Coenzyme A Hydrolase (RE0577C)
   arachidyl coenzyme A + H2O <=> arachidate + CoA + H+  (cytosol)
   Genes: WP_011707154.1
   MetaNetX MNXR103462

36. Palmitoyl Coenzyme A Hydrolase (RE0578C)
   docosanoylcoa + H2O <=> CoA + Behenic acid + H+  (cytosol)
   Genes: WP_017410548.1 or AH8_RS0117935
   MetaNetX MNXR103463

37. Palmitoyl Coenzyme A Hydrolase (RE0579C), EC 3.1.2.2
   H2O + tetracosanoyl-CoA (n-C24:0CoA) <=> CoA + H+ + lignocerate  (cytosol)
   Genes: AH8_RS0117935 or WP_017410548.1

38. RE3237 (RE3237C)
   H2O + nervonyl coenzyme A <=> CoA + H+ + nervonate  (cytosol)
   Genes: AH8_RS0117935 or WP_017410548.1
   MetaNetX MNXR103843

39. RE3238 (RE3238C)
   11-cis-eicosenoyl-CoA + H2O <=> Eicosenoic acid + CoA + H+  (cytosol)
   Genes: AH8_RS0117935 or WP_017410548.1
   MetaNetX MNXR103844

40. RE3239 (RE3239C)
   cis-13-docosenoyl-CoA + H2O <=> CoA + docosenoic acid (C22:1) + H+  (cytosol)
   Genes: WP_017410548.1 or AH8_RS0117935
   MetaNetX MNXR103845

41. 3-hydroxyacyl-[acyl-carrier-protein] dehydratase (n-C10:0) (3HAD100), EC 4.2.1.59
   (R)-3-Hydroxydecanoyl-[acyl-carrier protein] => H2O + trans-Dec-2-enoyl-[acyl-carrier protein]  (cytosol)
   MetaNetX MNXR68167

42. enoyl-[acyl-carrier-protein] reductase (NADH) (n-C10:0) (EAR100x), EC 1.3.1.9
   H+ + NADH + trans-Dec-2-enoyl-[acyl-carrier protein] => Decanoyl-ACP (n-C10:0ACP) + NAD+  (cytosol)
   MetaNetX MNXR68768

43. 3-oxoacyl-[acyl-carrier-protein] synthase (n-C12:0) (3OAS120), EC 2.3.1.41
   Decanoyl-ACP (n-C10:0ACP) + H+ + Malonyl-[acyl-carrier protein] => 3-Oxododecanoyl-[acyl-carrier protein] + acyl carrier protein + CO2  (cytosol)
   Genes: (AH8_RS0102890 and (AH8_RS0105080 or AH8_RS0102870)) or AH8_RS0111290 or WP_011704528.1
   MetaNetX MNXR81381

44. 3-oxoacyl-[acyl-carrier-protein] reductase (n-C12:0) (3OAR120), EC 1.1.1.100
   3-Oxododecanoyl-[acyl-carrier protein] + H+ + NADPH <=> (R)-3-Hydroxydodecanoyl-[acyl-carrier protein] + NADP+  (cytosol)
   Genes: AH8_RS0111930 or AH8_RS0102880 or AH8_RS0103000
   MetaNetX MNXR68184

45. 3-hydroxyacyl-[acyl-carrier-protein] dehydratase (n-C12:0) (3HAD120), EC 4.2.1.59
   (R)-3-Hydroxydodecanoyl-[acyl-carrier protein] => H2O + trans-Dodec-2-enoyl-[acyl-carrier protein]  (cytosol)
   MetaNetX MNXR68168

46. enoyl-[acyl-carrier-protein] reductase (NADH) (n-C12:0) (EAR120x), EC 1.3.1.9
   H+ + NADH + trans-Dodec-2-enoyl-[acyl-carrier protein] => Dodecanoyl-ACP (n-C12:0ACP) + NAD+  (cytosol)
   MetaNetX MNXR68770

47. 3-oxoacyl-[acyl-carrier-protein] synthase (n-C14:0) (3OAS140), EC 2.3.1.41
   Dodecanoyl-ACP (n-C12:0ACP) + H+ + Malonyl-[acyl-carrier protein] => 3-Oxotetradecanoyl-[acyl-carrier protein] + acyl carrier protein + CO2  (cytosol)
   Genes: (AH8_RS0102890 and (AH8_RS0105080 or AH8_RS0102870)) or AH8_RS0111290 or WP_011704528.1
   MetaNetX MNXR81382

48. 3-oxoacyl-[acyl-carrier-protein] reductase (n-C14:0) (3OAR140), EC 1.1.1.100
   3-Oxotetradecanoyl-[acyl-carrier protein] + H+ + NADPH <=> (R)-3-Hydroxytetradecanoyl-[acyl-carrier protein] + NADP+  (cytosol)
   Genes: AH8_RS0111930 or AH8_RS0103000 or AH8_RS0102880
   MetaNetX MNXR68185

49. 3-hydroxyacyl-[acyl-carrier-protein] dehydratase (n-C14:0) (3HAD140), EC 4.2.1.59
   (R)-3-Hydroxytetradecanoyl-[acyl-carrier protein] => H2O + trans-Tetradec-2-enoyl-[acyl-carrier protein]  (cytosol)
   MetaNetX MNXR68170

50. enoyl-[acyl-carrier-protein] reductase (NADH) (n-C14:0) (EAR140x), EC 1.3.1.9
   H+ + NADH + trans-Tetradec-2-enoyl-[acyl-carrier protein] => Myristoyl-ACP (n-C14:0ACP) + NAD+  (cytosol)
   MetaNetX MNXR68773

51. 3-oxoacyl-[acyl-carrier-protein] synthase (n-C16:0) (3OAS160), EC 2.3.1.41
   H+ + Malonyl-[acyl-carrier protein] + Myristoyl-ACP (n-C14:0ACP) => 3-Oxohexadecanoyl-[acyl-carrier protein] + acyl carrier protein + CO2  (cytosol)
   Genes: ((AH8_RS0105080 or AH8_RS0102870) and AH8_RS0102890) or AH8_RS0111290 or WP_011704528.1
   MetaNetX MNXR81383

52. 3-oxoacyl-[acyl-carrier-protein] reductase (n-C16:0) (3OAR160), EC 1.1.1.100
   3-Oxohexadecanoyl-[acyl-carrier protein] + H+ + NADPH <=> R-3-hydroxypalmitoyl-[acyl-carrier protein] + NADP+  (cytosol)
   Genes: AH8_RS0111930 or AH8_RS0103000 or AH8_RS0102880
   MetaNetX MNXR68186

53. Fatty-acyl-ACP synthase (n-C14:0ACP), reversed (FAS140ACPrev)
   acyl carrier protein + CO2 + H2O + Myristoyl-ACP (n-C14:0ACP) + 2 NADP+ => Dodecanoyl-ACP (n-C12:0ACP) + 3 H+ + Malonyl-[acyl-carrier protein] + 2 NADPH  (cytosol)
   MetaNetX MNXR55397

54. 3-oxoacyl-[acyl-carrier-protein] synthase (n-C10:0) (3OAS100), EC 2.3.1.41
   H+ + Malonyl-[acyl-carrier protein] + Octanoyl-ACP (n-C8:0ACP) => 3-Oxodecanoyl-[acyl-carrier protein] + acyl carrier protein + CO2  (cytosol)
   Genes: ((AH8_RS0105080 or AH8_RS0102870) and AH8_RS0102890) or AH8_RS0111290 or WP_011704528.1
   MetaNetX MNXR81380

55. 3-oxoacyl-[acyl-carrier-protein] reductase (n-C10:0) (3OAR100), EC 1.1.1.100
   3-Oxodecanoyl-[acyl-carrier protein] + H+ + NADPH <=> (R)-3-Hydroxydecanoyl-[acyl-carrier protein] + NADP+  (cytosol)
   Genes: AH8_RS0102880 or AH8_RS0103000 or AH8_RS0111930
   MetaNetX MNXR68183

56. 10-methyl-undecanoyl-ACPmalonyl-[acyl-carrier-protein] C-acyltransferase (decarboxylating) (3OAS10M11), EC 2.3.1.41
   10-methyl-undecanoyl-ACP + H+ + Malonyl-[acyl-carrier protein] => 12-methyl-3-oxo-tridecanoyl-ACP + acyl carrier protein + CO2  (cytosol)
   Genes: AH8_RS0102890 and (AH8_RS0105080 or AH8_RS0102870)
   MetaNetX MNXR47572

57. 12-methyl-3-oxo-tridecanoyl-ACPNADP+ oxidoreductase (3OAR12M13), EC 1.1.1.100
   12-methyl-3-oxo-tridecanoyl-ACP + H+ + NADPH <=> 12-methyl-3-hydroxy-tridecanoyl-ACP + NADP+  (cytosol)
   Genes: AH8_RS0111930 or AH8_RS0102880 or AH8_RS0103000
   MetaNetX MNXR27700

58. 10-methyl-dodecanoyl-ACPmalonyl-[acyl-carrier-protein] C-acyltransferase (decarboxylating) (3OAS10M12), EC 2.3.1.41
   10-methyl-dodecanoyl-ACP + H+ + Malonyl-[acyl-carrier protein] => 12-methyl-3-oxo-tetra-decanoyl-ACP + acyl carrier protein + CO2  (cytosol)
   Genes: AH8_RS0102890 and (AH8_RS0102870 or AH8_RS0105080)
   MetaNetX MNXR47558

59. 12-methyl-3-oxo-tetra-decanoyl-ACPNADP+ oxidoreductase (3OAR12M14), EC 1.1.1.100
   12-methyl-3-oxo-tetra-decanoyl-ACP + H+ + NADPH <=> 12-methyl-3-hydroxy-tetra-decanoyl-ACP + NADP+  (cytosol)
   Genes: AH8_RS0102880 or AH8_RS0103000 or AH8_RS0111930
   MetaNetX MNXR27650

60. 12-methyl-3-hydroxy-tetra-decanoyl-ACP hydro-lyase (3HAD12M14), EC 4.2.1.59
   12-methyl-3-hydroxy-tetra-decanoyl-ACP => 12-methyl-trans-tetra-dec-2-enoyl-ACP + H2O  (cytosol)
   MetaNetX MNXR27651

61. 12-methyl-trans-tetra-dec-2-enoyl-ACPNAD+ oxidoreductase (A-specific) (EAR12M14x), EC 1.3.1.9
   12-methyl-trans-tetra-dec-2-enoyl-ACP + H+ + NADH => 12-methyl-tetra-decanoyl-ACP + NAD+  (cytosol)
   MetaNetX MNXR27711

62. 12-methyl-tetra-decanoyl-ACPmalonyl-[acyl-carrier-protein] C-acyltransferase (decarboxylating) (3OAS12M14), EC 2.3.1.41
   12-methyl-tetra-decanoyl-ACP + H+ + Malonyl-[acyl-carrier protein] => 14-methyl-3-oxo-hexa-decanoyl-ACP + acyl carrier protein + CO2  (cytosol)
   Genes: AH8_RS0102890 and (AH8_RS0102870 or AH8_RS0105080)
   MetaNetX MNXR47559

63. 14-methyl-3-oxo-hexa-decanoyl-ACPNADP+ oxidoreductase (3OAR14M16), EC 1.1.1.100
   14-methyl-3-oxo-hexa-decanoyl-ACP + H+ + NADPH <=> 14-methyl-3-hydroxy-hexa-decanoyl-ACP + NADP+  (cytosol)
   Genes: AH8_RS0103000 or AH8_RS0102880 or AH8_RS0111930
   MetaNetX MNXR27654

64. 14-methyl-3-hydroxy-hexa-decanoyl-ACP hydro-lyase (3HAD14M16), EC 4.2.1.59
   14-methyl-3-hydroxy-hexa-decanoyl-ACP => 14-methyl-trans-hexa-dec-2-enoyl-ACP + H2O  (cytosol)
   MetaNetX MNXR27655

65. 14mtpalm2eACP[c][e]:nad[c]P+ oxidoreductase (A-specific) (EAR14M16), EC 1.3.1.10
   14-methyl-trans-hexa-dec-2-enoyl-ACP + H+ + NADPH => 14-methyl-hexa-decanoyl-ACP + NADP+  (cytosol)
   MetaNetX MNXR27656

66. 11-methyl-dodecanoyl-ACPmalonyl-[acyl-carrier-protein] C-acyltransferase (decarboxylating) (3OAS11M12), EC 2.3.1.41
   11-methyl-dodecanoyl-ACP + H+ + Malonyl-[acyl-carrier protein] => 13-methyl-3-oxo-tetra-decanoyl-ACP + acyl carrier protein + CO2  (cytosol)
   Genes: (AH8_RS0102870 or AH8_RS0105080) and AH8_RS0102890
   MetaNetX MNXR47565

67. 13-methyl-3-oxo-tetra-decanoyl-ACPNADP+ oxidoreductase (3OAR13M14), EC 1.1.1.100
   13-methyl-3-oxo-tetra-decanoyl-ACP + H+ + NADPH <=> 13-methyl-3-hydroxy-tetra-decanoyl-ACP + NADP+  (cytosol)
   Genes: AH8_RS0103000 or AH8_RS0102880 or AH8_RS0111930
   MetaNetX MNXR27675

68. 13-methyl-3-hydroxy-tetra-decanoyl-ACP hydro-lyase (3HAD13M14), EC 4.2.1.59
   13-methyl-3-hydroxy-tetra-decanoyl-ACP => 13-methyl-trans-tetra-dec-2-enoyl-ACP + H2O  (cytosol)
   MetaNetX MNXR27676

69. 13-methyl-trans-tetra-dec-2-enoyl-ACPNAD+ oxidoreductase (A-specific) (EAR13M14x), EC 1.3.1.9
   13-methyl-trans-tetra-dec-2-enoyl-ACP + H+ + NADH => 13-methyl-tetra-decanoyl-ACP + NAD+  (cytosol)
   MetaNetX MNXR27717

70. 13-methyl-tetra-decanoyl-ACPmalonyl-[acyl-carrier-protein] C-acyltransferase (decarboxylating) (3OAS13M14), EC 2.3.1.41
   13-methyl-tetra-decanoyl-ACP + H+ + Malonyl-[acyl-carrier protein] => 15-methyl-3-oxo-hexa-decanoyl-ACP + acyl carrier protein + CO2  (cytosol)
   Genes: (AH8_RS0105080 or AH8_RS0102870) and AH8_RS0102890
   MetaNetX MNXR47566

71. 15-methyl-3-oxo-hexa-decanoyl-ACPNADP+ oxidoreductase (3OAR15M16), EC 1.1.1.100
   15-methyl-3-oxo-hexa-decanoyl-ACP + H+ + NADPH <=> 15-methyl-3-hydroxy-hexa-decanoyl-ACP + NADP+  (cytosol)
   Genes: AH8_RS0102880 or AH8_RS0103000 or AH8_RS0111930
   MetaNetX MNXR27679

72. 15-methyl-3-hydroxy-hexa-decanoyl-ACP hydro-lyase (3HAD15M16), EC 4.2.1.59
   15-methyl-3-hydroxy-hexa-decanoyl-ACP => 15-methyl-trans-hexa-dec-2-enoyl-ACP + H2O  (cytosol)
   MetaNetX MNXR27680

73. 15mtpalm2eACP[c][e]:nad[c]P+ oxidoreductase (A-specific) (EAR15M16), EC 1.3.1.10
   15-methyl-trans-hexa-dec-2-enoyl-ACP + H+ + NADPH => 15-methyl-hexa-decanoyl-ACP + NADP+  (cytosol)
   MetaNetX MNXR27681

74. 12-methyl-tridecanoyl-ACPmalonyl-[acyl-carrier-protein] C-acyltransferase (decarboxylating) (3OAS12M13), EC 2.3.1.41
   12-methyl-tridecanoyl-ACP + H+ + Malonyl-[acyl-carrier protein] => 14-methyl-3-oxo-pentadecanoyl-ACP + acyl carrier protein + CO2  (cytosol)
   Genes: AH8_RS0102890 and (AH8_RS0102870 or AH8_RS0105080)
   MetaNetX MNXR47573

75. 14-methyl-3-oxo-pentadecanoyl-ACPNADP+ oxidoreductase (3OAR14M15), EC 1.1.1.100
   14-methyl-3-oxo-pentadecanoyl-ACP + H+ + NADPH <=> 14-methyl-3-hydroxy-pentadecanoyl-ACP + NADP+  (cytosol)
   Genes: AH8_RS0111930 or AH8_RS0102880 or AH8_RS0103000
   MetaNetX MNXR27704

76. 3-oxoacyl-[acyl-carrier-protein] synthase (n-C18:0) (3OAS180), EC 2.3.1.41
   H+ + Malonyl-[acyl-carrier protein] + Palmitoyl-ACP (n-C16:0ACP) => 3-Oxooctadecanoyl-[acyl-carrier protein] + acyl carrier protein + CO2  (cytosol)
   Genes: (AH8_RS0102870 or AH8_RS0105080) and AH8_RS0102890
   MetaNetX MNXR79893

77. 3-oxoacyl-[acyl-carrier-protein] reductase (n-C18:0) (3OAR180), EC 1.1.1.100
   3-Oxooctadecanoyl-[acyl-carrier protein] + H+ + NADPH <=> (R)-3-Hydroxyoctadecanoyl-[acyl-carrier protein] + NADP+  (cytosol)
   Genes: AH8_RS0103000 or AH8_RS0102880 or AH8_RS0111930
   MetaNetX MNXR27735

78. 3-hydroxyacyl-[acyl-carrier-protein] dehydratase (n-C18:0) (3HAD180), EC 4.2.1.59
   (R)-3-Hydroxyoctadecanoyl-[acyl-carrier protein] => H2O + trans-octadec-2-enoyl-[acyl-carrier protein]  (cytosol)
   MetaNetX MNXR27736

79. enoyl-[acyl-carrier-protein] reductase (NADH) (n-C18:0) (EAR180x), EC 1.3.1.9
   H+ + NADH + trans-octadec-2-enoyl-[acyl-carrier protein] => NAD+ + Octadecanoyl-ACP (n-C18:0ACP)  (cytosol)
   MetaNetX MNXR27738

80. 2-methylpropionyl-ACPmalonyl-[acyl-carrier-protein] C-acyltransferase (decarboxylating) (3OAS2M3), EC 2.3.1.41
   2-methylpropionyl-ACP,isobutyryl-ACP + H+ + Malonyl-[acyl-carrier protein] => 4-methyl-3-oxo-pentanoyl-ACP + acyl carrier protein + CO2  (cytosol)
   Genes: AH8_RS0102890 and (AH8_RS0105080 or AH8_RS0102870)
   MetaNetX MNXR47568

81. 4-methyl-3-oxo-pentanoyl-ACPNADP+ oxidoreductase (3OAR4M5), EC 1.1.1.100
   4-methyl-3-oxo-pentanoyl-ACP + H+ + NADPH <=> 4-methyl-3-hydroxy-pentanoyl-ACP + NADP+  (cytosol)
   Genes: AH8_RS0103000 or AH8_RS0102880 or AH8_RS0111930
   MetaNetX MNXR27684

82. 3-methylbutanoyl-ACPmalonyl-[acyl-carrier-protein] C-acyltransferase (decarboxylating) (3OAS3M4), EC 2.3.1.41
   3-methylbutanoyl-ACP,isovaleryl-ACP + H+ + Malonyl-[acyl-carrier protein] => 5-methyl-3-oxo-hexanoyl-ACP + acyl carrier protein + CO2  (cytosol)
   Genes: AH8_RS0102890 and (AH8_RS0102870 or AH8_RS0105080)
   MetaNetX MNXR47561

83. 5-methyl-3-oxo-hexanoyl-ACPNADP+ oxidoreductase (3OAR5M6), EC 1.1.1.100
   5-methyl-3-oxo-hexanoyl-ACP + H+ + NADPH <=> 5-methyl-3-hydroxy-hexanoyl-ACP + NADP+  (cytosol)
   Genes: AH8_RS0103000 or AH8_RS0102880 or AH8_RS0111930
   MetaNetX MNXR27659

84. 5-methyl-3-hydroxy-hexanoyl-ACP hydro-lyase (3HAD5M6), EC 4.2.1.59
   5-methyl-3-hydroxy-hexanoyl-ACP => 5-methyl-trans-hex-2-enoyl-ACP + H2O  (cytosol)
   MetaNetX MNXR27660

85. 5-methyl-trans-hex-2-enoyl-ACPNAD+ oxidoreductase (A-specific) (EAR5M6x), EC 1.3.1.9
   5-methyl-trans-hex-2-enoyl-ACP + H+ + NADH => 5-methyl-hexanoyl-ACP + NAD+  (cytosol)
   MetaNetX MNXR27713

86. 5-methyl-hexanoyl-ACPmalonyl-[acyl-carrier-protein] C-acyltransferase (decarboxylating) (3OAS5M6), EC 2.3.1.41
   5-methyl-hexanoyl-ACP + H+ + Malonyl-[acyl-carrier protein] => 7-methyl-3-oxo-octanoyl-ACP + acyl carrier protein + CO2  (cytosol)
   Genes: (AH8_RS0105080 or AH8_RS0102870) and AH8_RS0102890
   MetaNetX MNXR47562

87. 7-methyl-3-oxo-octanoyl-ACPNADP+ oxidoreductase (3OAR7M8), EC 1.1.1.100
   7-methyl-3-oxo-octanoyl-ACP + H+ + NADPH <=> 7-methyl-3-hydroxy-octanoyl-ACP + NADP+  (cytosol)
   Genes: AH8_RS0103000 or AH8_RS0102880 or AH8_RS0111930
   MetaNetX MNXR27663

88. 7-methyl-3-hydroxy-octanoyl-ACP hydro-lyase (3HAD7M8), EC 4.2.1.59
   7-methyl-3-hydroxy-octanoyl-ACP => 7-methyl-trans-oct-2-enoyl-ACP + H2O  (cytosol)
   MetaNetX MNXR27664

89. 7mtoct2eACP[c][e]:nad[c]P+ oxidoreductase (A-specific) (EAR7M8), EC 1.3.1.10
   7-methyl-trans-oct-2-enoyl-ACP + H+ + NADPH => 7-methyl-octanoyl-ACP + NADP+  (cytosol)
   MetaNetX MNXR27665

90. 7-methyl-octanoyl-ACPmalonyl-[acyl-carrier-protein] C-acyltransferase (decarboxylating) (3OAS7M8), EC 2.3.1.41
   7-methyl-octanoyl-ACP + H+ + Malonyl-[acyl-carrier protein] => 9-methyl-3-oxo-decanoyl-ACP + acyl carrier protein + CO2  (cytosol)
   Genes: AH8_RS0102890 and (AH8_RS0105080 or AH8_RS0102870)
   MetaNetX MNXR47563

91. 9-methyl-3-oxo-decanoyl-ACPNADP+ oxidoreductase (3OAR9M10), EC 1.1.1.100
   9-methyl-3-oxo-decanoyl-ACP + H+ + NADPH <=> 9-methyl-3-hydroxy-decanoyl-ACP + NADP+  (cytosol)
   Genes: AH8_RS0111930 or AH8_RS0103000 or AH8_RS0102880
   MetaNetX MNXR27667

92. 9-methyl-3-hydroxy-decanoyl-ACP hydro-lyase (3HAD9M10), EC 4.2.1.59
   9-methyl-3-hydroxy-decanoyl-ACP => 9-methyl-trans-dec-2-enoyl-ACP + H2O  (cytosol)
   MetaNetX MNXR27668

93. 9-methyl-trans-dec-2-enoyl-ACPNAD+ oxidoreductase (A-specific) (EAR9M10x), EC 1.3.1.9
   9-methyl-trans-dec-2-enoyl-ACP + H+ + NADH => 9-methyl-decanoyl-ACP + NAD+  (cytosol)
   MetaNetX MNXR27715

94. 9-methyl-decanoyl-ACPmalonyl-[acyl-carrier-protein] C-acyltransferase (decarboxylating) (3OAS9M10), EC 2.3.1.41
   9-methyl-decanoyl-ACP + H+ + Malonyl-[acyl-carrier protein] => 11-methyl-3-oxo-dodecanoyl-ACP + acyl carrier protein + CO2  (cytosol)
   Genes: (AH8_RS0105080 or AH8_RS0102870) and AH8_RS0102890
   MetaNetX MNXR47564

95. 11-methyl-3-oxo-dodecanoyl-ACPNADP+ oxidoreductase (3OAR11M12), EC 1.1.1.100
   11-methyl-3-oxo-dodecanoyl-ACP + H+ + NADPH <=> 11-methyl-3-hydroxy-dodecanoyl-ACP + NADP+  (cytosol)
   Genes: AH8_RS0102880 or AH8_RS0103000 or AH8_RS0111930
   MetaNetX MNXR27671

96. 11-methyl-3-hydroxy-dodecanoyl-ACP hydro-lyase (3HAD11M12), EC 4.2.1.59
   11-methyl-3-hydroxy-dodecanoyl-ACP => 11-methyl-trans-dodec-2-enoyl-ACP + H2O  (cytosol)
   MetaNetX MNXR27672

97. 11-methyl-trans-dodec-2-enoyl-ACPNAD+ oxidoreductase (A-specific) (EAR11M12x), EC 1.3.1.9
   11-methyl-trans-dodec-2-enoyl-ACP + H+ + NADH => 11-methyl-dodecanoyl-ACP + NAD+  (cytosol)
   MetaNetX MNXR27716

98. 4-methyl-3-oxo-hexanoyl-ACPmalonyl-[acyl-carrier-protein] C-acyltransferase (decarboxylating) (3OAS4M3O6), EC 2.3.1.41
   2-methylbutanoyl-ACP,2-methylbutyryl-ACP + H+ + Malonyl-[acyl-carrier protein] => 4-methyl-3-oxo-hexanoyl-ACP + acyl carrier protein + CO2  (cytosol)
   Genes: AH8_RS0102890 and (AH8_RS0102870 or AH8_RS0105080)
   MetaNetX MNXR47554

99. 4-methyl-3-oxo-hexanoyl-ACPNADP+ oxidoreductase (3OAR4M6), EC 1.1.1.100
   4-methyl-3-oxo-hexanoyl-ACP + H+ + NADPH <=> 4-methyl-3-hydroxy-hexanoyl-ACP + NADP+  (cytosol)
   Genes: AH8_RS0103000 or AH8_RS0102880 or AH8_RS0111930
   MetaNetX MNXR27634

100. 4-methyl-3-hydroxy-hexanoyl-ACP hydro-lyase (3HAD4M6), EC 4.2.1.59
   4-methyl-3-hydroxy-hexanoyl-ACP => 4-methyl-trans-hex-2-enoyl-ACP + H2O  (cytosol)
   MetaNetX MNXR27635

101. 4mthex2eACP[c][e]:nad[c]P+ oxidoreductase (A-specific) (EAR4M6), EC 1.3.1.10
   4-methyl-trans-hex-2-enoyl-ACP + H+ + NADPH => 4-methyl-hexanoyl-ACP + NADP+  (cytosol)
   MetaNetX MNXR27636

102. 4-methyl-hexanoyl-ACPmalonyl-[acyl-carrier-protein] C-acyltransferase (decarboxylating) (3OAS4M6), EC 2.3.1.41
   4-methyl-hexanoyl-ACP + H+ + Malonyl-[acyl-carrier protein] => 6-methyl-3-oxo-octanoyl-ACP + acyl carrier protein + CO2  (cytosol)
   Genes: AH8_RS0102890 and (AH8_RS0105080 or AH8_RS0102870)
   MetaNetX MNXR47555

103. 6-methyl-3-oxo-octanoyl-ACPNADP+ oxidoreductase (3OAR6M8), EC 1.1.1.100
   6-methyl-3-oxo-octanoyl-ACP + H+ + NADPH <=> 6-methyl-3-hydroxy-octanoyl-ACP + NADP+  (cytosol)
   Genes: AH8_RS0103000 or AH8_RS0102880 or AH8_RS0111930
   MetaNetX MNXR27638

104. 6-methyl-3-hydroxy-octanoyl-ACP hydro-lyase (3HAD6M8), EC 4.2.1.59
   6-methyl-3-hydroxy-octanoyl-ACP => 6-methyl-trans-oct-2-enoyl-ACP + H2O  (cytosol)
   MetaNetX MNXR27639

105. 6-methyl-trans-oct-2-enoyl-ACPNAD+ oxidoreductase (A-specific) (EAR6M8x), EC 1.3.1.9
   6-methyl-trans-oct-2-enoyl-ACP + H+ + NADH => 6-methyl-octanoyl-ACP + NAD+  (cytosol)
   MetaNetX MNXR27708

106. 6-methyl-octanoyl-ACPmalonyl-[acyl-carrier-protein] C-acyltransferase (decarboxylating) (3OAS6M8), EC 2.3.1.41
   6-methyl-octanoyl-ACP + H+ + Malonyl-[acyl-carrier protein] => 8-methyl-3-oxo-decanoyl-ACP + acyl carrier protein + CO2  (cytosol)
   Genes: (AH8_RS0105080 or AH8_RS0102870) and AH8_RS0102890
   MetaNetX MNXR47556

107. 8-methyl-3-oxo-decanoyl-ACPNADP+ oxidoreductase (3OAR8M10), EC 1.1.1.100
   8-methyl-3-oxo-decanoyl-ACP + H+ + NADPH <=> 8-methyl-3-hydroxy-decanoyl-ACP + NADP+  (cytosol)
   Genes: AH8_RS0102880 or AH8_RS0103000 or AH8_RS0111930
   MetaNetX MNXR27642

108. 8-methyl-3-hydroxy-decanoyl-ACP hydro-lyase (3HAD8M10), EC 4.2.1.59
   8-methyl-3-hydroxy-decanoyl-ACP => 8-methyl-trans-dec-2-enoyl-ACP + H2O  (cytosol)
   MetaNetX MNXR27643

109. 8-methyl-trans-dec-2-enoyl-ACPNAD+ oxidoreductase (A-specific) (EAR8M10x), EC 1.3.1.9
   8-methyl-trans-dec-2-enoyl-ACP + H+ + NADH => 8-methyl-decanoyl-ACP + NAD+  (cytosol)
   MetaNetX MNXR27709

110. 8-methyl-decanoyl-ACPmalonyl-[acyl-carrier-protein] C-acyltransferase (decarboxylating) (3OAS8M10), EC 2.3.1.41
   8-methyl-decanoyl-ACP + H+ + Malonyl-[acyl-carrier protein] => 10-methyl-3-oxo-dodecanoyl-ACP + acyl carrier protein + CO2  (cytosol)
   Genes: (AH8_RS0105080 or AH8_RS0102870) and AH8_RS0102890
   MetaNetX MNXR47557

111. 10-methyl-3-oxo-dodecanoyl-ACPNADP+ oxidoreductase (3OAR10M12), EC 1.1.1.100
   10-methyl-3-oxo-dodecanoyl-ACP + H+ + NADPH <=> 10-methyl-3-hydroxy-dodecanoyl-ACP + NADP+  (cytosol)
   Genes: AH8_RS0111930 or AH8_RS0102880 or AH8_RS0103000
   MetaNetX MNXR27646

112. 10-methyl-3-hydroxy-dodecanoyl-ACP hydro-lyase (3HAD10M12), EC 4.2.1.59
   10-methyl-3-hydroxy-dodecanoyl-ACP => 10-methyl-trans-dodec-2-enoyl-ACP + H2O  (cytosol)
   MetaNetX MNXR27647

113. 10mtddec2eACP[c][e]:nad[c]P+ oxidoreductase (A-specific) (EAR10M12), EC 1.3.1.10
   10-methyl-trans-dodec-2-enoyl-ACP + H+ + NADPH => 10-methyl-dodecanoyl-ACP + NADP+  (cytosol)
   MetaNetX MNXR27648

114. 4-methyl-pentanoyl-ACPmalonyl-[acyl-carrier-protein] C-acyltransferase (decarboxylating) (3OAS4M5), EC 2.3.1.41
   4-methyl-pentanoyl-ACP + H+ + Malonyl-[acyl-carrier protein] => 6-methyl-3-oxo-heptanoyl-ACP + acyl carrier protein + CO2  (cytosol)
   Genes: (AH8_RS0102870 or AH8_RS0105080) and AH8_RS0102890
   MetaNetX MNXR47569

115. 6-methyl-3-oxo-heptanoyl-ACPNADP+ oxidoreductase (3OAR6M7), EC 1.1.1.100
   6-methyl-3-oxo-heptanoyl-ACP + H+ + NADPH <=> 6-methyl-3-hydroxy-heptanoyl-ACP + NADP+  (cytosol)
   Genes: AH8_RS0111930 or AH8_RS0103000 or AH8_RS0102880
   MetaNetX MNXR27688

116. 3-oxoacyl-[acyl-carrier-protein] synthase (n-C6:0) (3OAS60), EC 2.3.1.41
   Butyryl-ACP (n-C4:0ACP) + H+ + Malonyl-[acyl-carrier protein] => 3-Oxohexanoyl-[acyl-carrier protein] + acyl carrier protein + CO2  (cytosol)
   Genes: (AH8_RS0102890 and (AH8_RS0105080 or AH8_RS0102870)) or AH8_RS0111290 or WP_011704528.1
   MetaNetX MNXR81385

117. 3-oxoacyl-[acyl-carrier-protein] reductase (n-C6:0) (3OAR60), EC 1.1.1.100
   3-Oxohexanoyl-[acyl-carrier protein] + H+ + NADPH <=> (R)-3-Hydroxyhexanoyl-[acyl-carrier protein] + NADP+  (cytosol)
   Genes: AH8_RS0111930 or AH8_RS0102880 or AH8_RS0103000
   MetaNetX MNXR68190

118. 3-hydroxyacyl-[acyl-carrier-protein] dehydratase (n-C6:0) (3HAD60), EC 4.2.1.59
   (R)-3-Hydroxyhexanoyl-[acyl-carrier protein] => H2O + trans-Hex-2-enoyl-[acyl-carrier protein]  (cytosol)
   MetaNetX MNXR68177

119. enoyl-[acyl-carrier-protein] reductase (NADH) (n-C6:0) (EAR60x), EC 1.3.1.9
   H+ + NADH + trans-Hex-2-enoyl-[acyl-carrier protein] => Hexanoyl-ACP (n-C6:0ACP) + NAD+  (cytosol)
   MetaNetX MNXR68780

120. 3-oxoacyl-[acyl-carrier-protein] synthase (n-C8:0) (3OAS80), EC 2.3.1.41
   H+ + Hexanoyl-ACP (n-C6:0ACP) + Malonyl-[acyl-carrier protein] => 3-Oxooctanoyl-[acyl-carrier protein] + acyl carrier protein + CO2  (cytosol)
   Genes: ((AH8_RS0102870 or AH8_RS0105080) and AH8_RS0102890) or AH8_RS0111290 or WP_011704528.1
   MetaNetX MNXR81386

121. 3-oxoacyl-[acyl-carrier-protein] reductase (n-C8:0) (3OAR80), EC 1.1.1.100
   3-Oxooctanoyl-[acyl-carrier protein] + H+ + NADPH <=> (R)-3-Hydroxyoctanoyl-[acyl-carrier protein] + NADP+  (cytosol)
   Genes: AH8_RS0111930 or AH8_RS0102880 or AH8_RS0103000
   MetaNetX MNXR68191

122. 3-hydroxyacyl-[acyl-carrier-protein] dehydratase (n-C8:0) (3HAD80), EC 4.2.1.59
   (R)-3-Hydroxyoctanoyl-[acyl-carrier protein] => H2O + trans-Oct-2-enoyl-[acyl-carrier protein]  (cytosol)
   MetaNetX MNXR68178

123. enoyl-[acyl-carrier-protein] reductase (NADH) (n-C8:0) (EAR80x), EC 1.3.1.9
   H+ + NADH + trans-Oct-2-enoyl-[acyl-carrier protein] => NAD+ + Octanoyl-ACP (n-C8:0ACP)  (cytosol)
   MetaNetX MNXR68782

124. 6-methyl-heptanoyl-ACPmalonyl-[acyl-carrier-protein] C-acyltransferase (decarboxylating) (3OAS6M7), EC 2.3.1.41
   6-methyl-heptanoyl-ACP + H+ + Malonyl-[acyl-carrier protein] => 8-methyl-3-oxo-nonanoyl-ACP + acyl carrier protein + CO2  (cytosol)
   Genes: AH8_RS0102890 and (AH8_RS0105080 or AH8_RS0102870)
   MetaNetX MNXR47570

125. 8-methyl-3-oxo-nonanoyl-ACPNADP+ oxidoreductase (3OAR8M9), EC 1.1.1.100
   8-methyl-3-oxo-nonanoyl-ACP + H+ + NADPH <=> 8-methyl-3-hydroxy-nonanoyl-ACP + NADP+  (cytosol)
   Genes: AH8_RS0103000 or AH8_RS0102880 or AH8_RS0111930
   MetaNetX MNXR27692

126. 8-methyl-nonanoyl-ACPmalonyl-[acyl-carrier-protein] C-acyltransferase (decarboxylating) (3OAS8M9), EC 2.3.1.41
   8-methyl-nonanoyl-ACP + H+ + Malonyl-[acyl-carrier protein] => 10-methyl-3-oxo-undecanoyl-ACP + acyl carrier protein + CO2  (cytosol)
   Genes: (AH8_RS0105080 or AH8_RS0102870) and AH8_RS0102890
   MetaNetX MNXR47571

127. 10-methyl-3-oxo-undecanoyl-ACPNADP+ oxidoreductase (3OAR10M11), EC 1.1.1.100
   10-methyl-3-oxo-undecanoyl-ACP + H+ + NADPH <=> 10-methyl-3-hydroxy-undecanoyl-ACP + NADP+  (cytosol)
   Genes: AH8_RS0111930 or AH8_RS0103000 or AH8_RS0102880
   MetaNetX MNXR27696

128. beta-ketoacyl-ACP synthase (KAS14), EC 2.3.1.41
   Acetyl-ACP + H+ + Malonyl-[acyl-carrier protein] => acyl carrier protein + Acetoacetyl-ACP + CO2  (cytosol)
   Genes: (AH8_RS0102890 and (AH8_RS0105080 or AH8_RS0102870)) or AH8_RS0111290 or WP_011704528.1
   MetaNetX MNXR83172

129. 3-oxoacyl-[acyl-carrier-protein] reductase (n-C4:0) (3OAR40), EC 1.1.1.100
   Acetoacetyl-ACP + H+ + NADPH <=> (3R)-3-Hydroxyacyl-[acyl-carrier protein] + NADP+  (cytosol)
   Genes: AH8_RS0111930 or AH8_RS0103000 or AH8_RS0102880
   MetaNetX MNXR74285

130. 3-hydroxyacyl-[acyl-carrier-protein] dehydratase (n-C4:0) (3HAD40), EC 4.2.1.59
   (3R)-3-Hydroxyacyl-[acyl-carrier protein] => But-2-enoyl-[acyl-carrier protein] + H2O  (cytosol)
   MetaNetX MNXR71008

131. enoyl-[acyl-carrier-protein] reductase (NADH) (n-C4:0) (EAR40x), EC 1.3.1.9
   But-2-enoyl-[acyl-carrier protein] + H+ + NADH => Butyryl-ACP (n-C4:0ACP) + NAD+  (cytosol)

Genes: AH8_RS0102880, AH8_RS0103000, AH8_RS0111930, AH8_RS0105080, AH8_RS0102870, AH8_RS0102890, AH8_RS0111290, WP_011704528.1, AH8_RS0117055, AH8_RS0103115, AH8_RS0122610, AH8_RS0120300, WP_017409550.1, AH8_RS0102390, WP_017408255.1, WP_026080502.1, AH8_RS0101890, AH8_RS0101790, WP_017408238.1, AH8_RS0110765, AH8_RS0108370, WP_017409056.1, AH8_RS0111420, AH8_RS0111935, AH8_RS0107225, WP_017408380.1, AH8_RS0116285, AH8_RS0102660, WP_017409224.1, WP_011707154.1, WP_017410548.1, AH8_RS0117935